Fatty acid biosynthesis in Flavobacterium branchiophilum (strain FL-15)
Subsystem of Path2Models BMID000000141717, a genome-scale metabolic model of Flavobacterium branchiophilum (strain FL-15). It holds 45 reactions and 14 genes.
The model assigns no subsystems; reactions are grouped by the KEGG pathway of their KEGG reaction, so a group may be only a fragment of its pathway. Arrows are two-way because the pipeline did not curate directions.

reaction | equation | compartment | EC | gene rule | PMID
MNXR1835_i: Hexadecanoyl-[acyl-carrier protein]:malonyl-CoA C-acyltransferase(decarboxylating, oxoacyl- and enoyl-reducing) | H(+) + NADH(2-) + trans-Hexadec-2-enoyl-[acp] ⇌ NAD(+) + palmitoyl-[acyl-carrier protein] | intracellular | 1.3.1.9, 2.3.1.86 | FBFL15_1422 | -
MNXR36453_i: R07762 | CO(2) + 3-Oxostearoyl-[acp] + holo-[acyl-carrier protein] ⇌ carboxyacetyl-[acyl-carrier protein] + palmitoyl-[acyl-carrier protein] | intracellular | 2.3.1.179, 2.3.1.199, 2.3.1.41 | FBFL15_0239 | -
MNXR60675_i: R08161 | 2 H2O + an oxidized electron acceptor + Hexadecenoyl-[acyl-carrier protein] ⇌ AH2 + dioxygen + palmitoyl-[acyl-carrier protein] | intracellular | 1.14.19.2 | FBFL15_0290 | -
MNXR59480_i: Acyl-[acyl-carrier-protein],hydrogen-donor:oxygen oxidoreductase | Oleoyl-[acyl-carrier protein] + 2 H2O + an oxidized electron acceptor ⇌ Octadecanoyl-[acyl-carrier protein] + AH2 + dioxygen | intracellular | 1.14.19.2 | FBFL15_0290 | -
MNXR1839_i: R07765 | H(+) + NADH(2-) + (2E)-Octadecenoyl-[acp] ⇌ Octadecanoyl-[acyl-carrier protein] + NAD(+) | intracellular | 1.3.1.93 | FBFL15_1422 | -
MNXR1831_i: Tetradecanoyl-[acyl-carrier protein]:malonyl-CoA C-acyltransferase(decarboxylating, oxoacyl- and enoyl-reducing) | H(+) + NADH(2-) + trans-Tetradec-2-enoyl-[acp] ⇌ myristoyl-[acyl-carrier protein] + NAD(+) | intracellular | 1.3.1.9, 2.3.1.86 | FBFL15_1422 | -
MNXR36129_i: Tetradecanoyl-[acyl-carrier protein]:malonyl-[acyl-carrier-protein] C-acyltransferase (decarboxylating) | CO(2) + 3-oxopalmitoyl-[acyl-carrier protein] + holo-[acyl-carrier protein] ⇌ carboxyacetyl-[acyl-carrier protein] + myristoyl-[acyl-carrier protein] | intracellular | 2.3.1.179, 2.3.1.180, 2.3.1.41, 2.3.1.85, 2.3.1.86 | FBFL15_0239 | -
MNXR36022_i: Acyl-[acyl-carrier-protein]:malonyl-[acyl-carrier-protein] C-acyltransferase (decarboxylating) | acetyl-[acyl-carrier protein] + carboxyacetyl-[acyl-carrier protein] ⇌ acetoacetyl-[acyl-carrier protein] + CO(2) + holo-[acyl-carrier protein] | intracellular | 2.3.1.179, 2.3.1.180, 2.3.1.41, 2.3.1.85, 2.3.1.86 | FBFL15_0283 or FBFL15_0811 or FBFL15_2137 or FBFL15_0239 | -
MNXR35617_i: acetyl-CoA:[acyl-carrier-protein] S-acetyltransferase | CoA + acetyl-[acyl-carrier protein] ⇌ acetyl-CoA(4-) + holo-[acyl-carrier protein] | intracellular | 2.3.1.179, 2.3.1.180, 2.3.1.38, 2.3.1.41, 2.3.1.85, 2.3.1.86 | FBFL15_0283 or FBFL15_0811 or FBFL15_2137 | -
MNXR54913_i: dodecanoyl-[acyl-carrier-protein]:malonyl-[acyl-carrier-protein] C-acyltransferase (decarboxylating) | CO(2) + 3-Oxotetradecanoyl-[acp] + holo-[acyl-carrier protein] ⇌ carboxyacetyl-[acyl-carrier protein] + a dodecanoyl-[acp] | intracellular | 2.3.1.179, 2.3.1.180, 2.3.1.41, 2.3.1.85, 2.3.1.86 | FBFL15_0239 | -
MNXR55308_i: Dodecanoyl-[acyl-carrier protein]:malonyl-CoA C-acyltransferase(decarboxylating, oxoacyl- and enoyl-reducing) | H(+) + NADH(2-) + trans-Dodec-2-enoyl-[acp] ⇌ a dodecanoyl-[acp] + NAD(+) | intracellular | 1.3.1.9, 2.3.1.86 | FBFL15_1422 | -
MNXR55309_i: Dodecanoyl-[acyl-carrier protein]: malonyl-CoA C-acyltransferase(decarboxylating, oxoacyl- and enoyl-reducing and thioester-hydrolysing) | H(+) + trans-Dodec-2-enoyl-[acp] + NADPH ⇌ NADP(+) + a dodecanoyl-[acp] | intracellular | 1.3.1.10, 2.3.1.85 | FBFL15_1422 | -
MNXR36855_i: Dodecanoyl-[acyl-carrier-protein] hydrolase | H2O + a dodecanoyl-[acp] ⇌ H(+) + laurate + holo-[acyl-carrier protein] | intracellular | 3.1.2.14, 3.1.2.21 | - | -
MNXR36128_i: Decanoyl-[acyl-carrier protein]:malonyl-[acyl-carrier-protein] C-acyltransferase (decarboxylating) | CO(2) + 3-Oxododecanoyl-[acp] + holo-[acyl-carrier protein] ⇌ decanoyl-[acyl-carrier protein] + carboxyacetyl-[acyl-carrier protein] | intracellular | 2.3.1.179, 2.3.1.180, 2.3.1.41, 2.3.1.85, 2.3.1.86 | FBFL15_0239 | -
MNXR1825_i: Decanoyl-[acyl-carrier protein]:malonyl-CoA C-acyltransferase(decarboxylating, oxoacyl- and enoyl-reducing) | H(+) + NADH(2-) + trans-Dec-2-enoyl-[acp] ⇌ decanoyl-[acyl-carrier protein] + NAD(+) | intracellular | 1.3.1.9, 2.3.1.86 | FBFL15_1422 | -
MNXR1826_i: Decanoyl-[acyl-carrier protein]:malonyl-CoA C-acyltransferase(decarboxylating, oxoacyl- and enoyl-reducing and thioester-hydrolysing) | H(+) + trans-Dec-2-enoyl-[acp] + NADPH ⇌ decanoyl-[acyl-carrier protein] + NADP(+) | intracellular | 1.3.1.10, 2.3.1.85 | FBFL15_1422 | -
MNXR192_i: R07763 | H(+) + 3-Oxostearoyl-[acp] + NADPH ⇌ 3-Hydroxyoctadecanoyl-[acp] + NADP(+) | intracellular | 1.1.1.100 | FBFL15_1735 | -
MNXR190_i: (3R)-3-Hydroxypalmitoyl-[acyl-carrier-protein]:NADP+ oxidoreductase | H(+) + 3-oxopalmitoyl-[acyl-carrier protein] + NADPH ⇌ (3R)-3-Hydroxypalmitoyl-[acyl-carrier protein] + NADP(+) | intracellular | 1.1.1.100, 2.3.1.85, 2.3.1.86 | FBFL15_1735 | -
MNXR146_i: (3R)-3-Hydroxypalmitoyl-[acyl-carrier-protein] hydro-lyase | H2O + trans-Hexadec-2-enoyl-[acp] ⇌ (3R)-3-Hydroxypalmitoyl-[acyl-carrier protein] | intracellular | 2.3.1.85, 2.3.1.86, 4.2.1.59, 4.2.1.61 | FBFL15_2487 | -
MNXR188_i: (3R)-3-Hydroxytetradecanoyl-[acyl-carrier-protein]:NADP+ oxidoreductase | H(+) + 3-Oxotetradecanoyl-[acp] + NADPH ⇌ (3R)-3-Hydroxytetradecanoyl-[acyl-carrier protein] + NADP(+) | intracellular | 1.1.1.100, 2.3.1.85, 2.3.1.86 | FBFL15_1735 | -
MNXR144_i: (3R)-3-Hydroxypalmitoyl-[acyl-carrier-protein] hydro-lyase | H2O + trans-Tetradec-2-enoyl-[acp] ⇌ (3R)-3-Hydroxytetradecanoyl-[acyl-carrier protein] | intracellular | 2.3.1.85, 2.3.1.86, 4.2.1.59, 4.2.1.61 | FBFL15_2487 | -
MNXR186_i: (3R)-3-Hydroxydodecanoyl-[acyl-carrier-protein]:NADP+ oxidoreductase | H(+) + 3-Oxododecanoyl-[acp] + NADPH ⇌ (R)-3-Hydroxydodecanoyl-[acp] + NADP(+) | intracellular | 1.1.1.100, 2.3.1.85, 2.3.1.86 | FBFL15_1735 | -
MNXR142_i: (3R)-3-Hydroxybutanoyl-[acyl-carrier-protein] hydro-lyase | H2O + trans-Dodec-2-enoyl-[acp] ⇌ (R)-3-Hydroxydodecanoyl-[acp] | intracellular | 2.3.1.85, 2.3.1.86, 4.2.1.58, 4.2.1.59, 4.2.1.60, 4.2.1.61 | FBFL15_2487 | -
MNXR185_i: (3R)-3-Hydroxydecanoyl-[acyl-carrier-protein]:NADP+ oxidoreductase | H(+) + 3-Oxodecanoyl-[acp] + NADPH ⇌ (3R)-3-Hydroxydecanoyl-[acyl-carrier protein] + NADP(+) | intracellular | 1.1.1.100, 2.3.1.85, 2.3.1.86 | FBFL15_1735 | -
MNXR141_i: (3R)-3-Hydroxybutanoyl-[acyl-carrier-protein] hydro-lyase | H2O + trans-Dec-2-enoyl-[acp] ⇌ (3R)-3-Hydroxydecanoyl-[acyl-carrier protein] | intracellular | 2.3.1.85, 2.3.1.86, 4.2.1.58, 4.2.1.59, 4.2.1.60, 4.2.1.61 | FBFL15_2487 | -
MNXR196_i: (3R)-3-Hydroxyoctanoyl-[acyl-carrier-protein]:NADP+ oxidoreductase | H(+) + 3-Oxooctanoyl-[acp] + NADPH ⇌ (3R)-3-Hydroxyoctanoyl-[acyl-carrier protein] + NADP(+) | intracellular | 1.1.1.100, 2.3.1.85, 2.3.1.86 | FBFL15_1735 | -
MNXR152_i: (3R)-3-Hydroxybutanoyl-[acyl-carrier-protein] hydro-lyase | H2O + trans-Oct-2-enoyl-[acp] ⇌ (3R)-3-Hydroxyoctanoyl-[acyl-carrier protein] | intracellular | 2.3.1.85, 2.3.1.86, 4.2.1.58, 4.2.1.59, 4.2.1.61 | FBFL15_2487 | -
MNXR195_i: (3R)-3-Hydroxyhexanoyl-[acyl-carrier-protein]:NADP+ oxidoreductase | H(+) + 3-Oxohexanoyl-[acp] + NADPH ⇌ (R)-3-Hydroxyhexanoyl-[acp] + NADP(+) | intracellular | 1.1.1.100, 2.3.1.85, 2.3.1.86 | FBFL15_1735 | -
MNXR151_i: (3R)-3-Hydroxybutanoyl-[acyl-carrier-protein] hydro-lyase | H2O + trans-Hex-2-enoyl-[acp] ⇌ (R)-3-Hydroxyhexanoyl-[acp] | intracellular | 2.3.1.85, 2.3.1.86, 4.2.1.58, 4.2.1.59 | FBFL15_2487 | -
MNXR15709_i: (3R)-3-Hydroxybutanoyl-[acyl-carrier protein]:NADP+ oxidoreductase | H(+) + acetoacetyl-[acyl-carrier protein] + NADPH ⇌ NADP(+) + (3R)-3-Hydroxybutanoyl-[acyl-carrier protein] | intracellular | 1.1.1.100, 2.3.1.85, 2.3.1.86 | FBFL15_1735 | -
MNXR7646_i: (3R)-3-Hydroxybutanoyl-[acyl-carrier-protein] hydro-lyase | H2O + But-2-enoyl-[acyl-carrier protein] ⇌ (3R)-3-Hydroxybutanoyl-[acyl-carrier protein] | intracellular | 4.2.1.58, 4.2.1.59 | FBFL15_2487 | -
MNXR1836_i: Hexadecanoyl-[acyl-carrier protein:malonyl-CoA C-acyltransferase(decarboxylating, oxoacyl- and enoyl-reducing and thioester-hydrolysing) | H(+) + trans-Hexadec-2-enoyl-[acp] + NADPH ⇌ NADP(+) + palmitoyl-[acyl-carrier protein] | intracellular | 1.3.1.10, 2.3.1.85 | FBFL15_1422 | -
MNXR1832_i: Tetradecanoyl-[acyl-carrier protein]:malonyl-CoA C-acyltransferase(decarboxylating, oxoacyl- and enoyl-reducing and thioester-hydrolysing) | H(+) + trans-Tetradec-2-enoyl-[acp] + NADPH ⇌ NADP(+) + myristoyl-[acyl-carrier protein] | intracellular | 1.3.1.10, 2.3.1.85 | FBFL15_1422 | -
MNXR1848_i: Octanoyl-[acyl-carrier protein]:malonyl-CoA C-acyltransferase(decarboxylating, oxoacyl- and enoyl-reducing and thioester-hydrolysing) | H(+) + trans-Oct-2-enoyl-[acp] + NADPH ⇌ NADP(+) + octanoyl-[acyl-carrier protein] | intracellular | 1.3.1.10, 2.3.1.85 | FBFL15_1422 | -
MNXR1846_i: Hexanoyl-[acyl-carrier protein]:oxoacyl- and enoyl-reducing and thioester-hydrolysing) | H(+) + trans-Hex-2-enoyl-[acp] + NADPH ⇌ Hexanoyl-[acp] + NADP(+) | intracellular | 1.3.1.10, 2.3.1.85 | FBFL15_1422 | -
MNXR1845_i: Hexanoyl-[acyl-carrier protein]:malonyl-CoA C-acyltransferase(decarboxylating, oxoacyl- and enoyl-reducing) | H(+) + NADH(2-) + trans-Hex-2-enoyl-[acp] ⇌ Hexanoyl-[acp] + NAD(+) | intracellular | 1.3.1.9, 2.3.1.86 | FBFL15_1422 | -
MNXR36126_i: hexanoyl-[acyl-carrier protein]:malonyl-[acyl-carrier-protein] C-acyltransferase (decarboxylating) | CO(2) + 3-Oxooctanoyl-[acp] + holo-[acyl-carrier protein] ⇌ carboxyacetyl-[acyl-carrier protein] + Hexanoyl-[acp] | intracellular | 2.3.1.179, 2.3.1.180, 2.3.1.41, 2.3.1.85, 2.3.1.86 | FBFL15_0239 | -
MNXR36127_i: Octanoyl-[acyl-carrier protein]:malonyl-[acyl-carrier-protein] C-acyltransferase (decarboxylating) | CO(2) + 3-Oxodecanoyl-[acp] + holo-[acyl-carrier protein] ⇌ carboxyacetyl-[acyl-carrier protein] + octanoyl-[acyl-carrier protein] | intracellular | 2.3.1.179, 2.3.1.180, 2.3.1.41, 2.3.1.85, 2.3.1.86 | FBFL15_0239 | -
MNXR36125_i: butyryl-[acyl-carrier protein]:malonyl-[acyl-carrier-protein] C-acyltransferase (decarboxylating) | CO(2) + 3-Oxohexanoyl-[acp] + holo-[acyl-carrier protein] ⇌ carboxyacetyl-[acyl-carrier protein] + Butyryl-[acp] | intracellular | 2.3.1.179, 2.3.1.180, 2.3.1.41, 2.3.1.85, 2.3.1.86 | FBFL15_0239 | -
MNXR1843_i: Butyryl-[acyl-carrier protein]:malonyl-CoA C-acyltransferase(decarboxylating, oxoacyl- and enoyl-reducing) | H(+) + NADH(2-) + But-2-enoyl-[acyl-carrier protein] ⇌ Butyryl-[acp] + NAD(+) | intracellular | 1.3.1.9, 2.3.1.86 | FBFL15_1422 | -
MNXR1844_i: Butyryl-[acyl-carrier protein]:malonyl-CoA C-acyltransferase(decarboxylating, oxoacyl- and enoyl-reducing and thioester-hydrolysing) | H(+) + But-2-enoyl-[acyl-carrier protein] + NADPH ⇌ Butyryl-[acp] + NADP(+) | intracellular | 1.3.1.10 | FBFL15_1422 | -
MNXR1847_i: Octanoyl-[acyl-carrier protein]:malonyl-CoA C-acyltransferase(decarboxylating, oxoacyl- and enoyl-reducing) | H(+) + NADH(2-) + trans-Oct-2-enoyl-[acp] ⇌ NAD(+) + octanoyl-[acyl-carrier protein] | intracellular | 1.3.1.9, 2.3.1.86 | FBFL15_1422 | -
MNXR35619_i: Malonyl-CoA:[acyl-carrier-protein] S-malonyltransferase | CoA + carboxyacetyl-[acyl-carrier protein] ⇌ malonyl-CoA(5-) + holo-[acyl-carrier protein] | intracellular | 2.3.1.0, 2.3.1.39, 2.3.1.85, 2.3.1.86 | FBFL15_0489 | -
MNXR358_i: Acetyl-CoA:carbon-dioxide ligase (ADP-forming) | H(+) + malonyl-CoA(5-) + ADP + phosphate ⇌ acetyl-CoA(4-) + ATP + bicarbonate | intracellular | 6.4.1.2 | FBFL15_0284 or FBFL15_0285 or FBFL15_0552 or FBFL15_1301 | -
MNXR2003_i: Palmitate:CoA ligase (AMP-forming) | diphosphate(3-) + AMP + palmitoyl-CoA ⇌ palmitate + CoA + ATP | intracellular | 6.2.1.12, 6.2.1.3 | FBFL15_2083 | -